Organism: Acidaminococcus intestini RyC-MR95
Category: Metabolite Pathway / Metabolic
Propagated by homology from SMP0641411

## Description
Phospholipids are membrane components in E. coli. The major phospholipids of E. coli are phosphatidylethanolamine, phosphatidylglycerol, and cardiolipin. All phospholipids contain sn-glycerol-3-phosphate esterified with fatty acids at the sn-1 and sn-2 positions. The reaction starts from a glycerone phosphate (dihydroxyacetone phosphate) produced in glycolysis. The glycerone phosphate is transformed into an sn-glycerol 3-phosphate (glycerol 3 phosphate) by NADPH-driven glycerol-3-phosphate dehydrogenase. sn-Glycerol 3-phosphate is transformed to a 1-acyl-sn-glycerol 3-phosphate (lysophosphatidic acid). This can be achieved by an sn-glycerol-3-phosphate acyltransferase that interacts either with a long-chain acyl-CoA or with an acyl-[acp]. The 1-acyl-sn-glycerol 3-phosphate is transformed into a 1,2-diacyl-sn-glycerol 3-phosphate (phosphatidic acid) through a 1-acylglycerol-3-phosphate O-acyltransferase. This compound is then converted into a CPD-diacylglycerol through a CTP phosphatidate cytididyltransferase. CPD-diacylglycerol can be transformed either into an L-1-phosphatidylserine or an L-1-phosphatidylglycerol-phosphate through a phosphatidylserine synthase or a phosphatidylglycerophosphate synthase, respectively. The L-1-phosphatidylserine transforms into L-1-phosphatidylethanolamine through a phosphatidylserine decarboxylase. On the other hand, L-1-phosphatidylglycerol-phosphate gets transformed into an L-1-phosphatidyl-glycerol through a phosphatidylglycerophosphatase. These 2 products combine to produce a cardiolipin and an ethanolamine. The L-1 phosphatidyl-glycerol can also interact with cardiolipin synthase resulting in a glycerol and a cardiolipin.

Pathway: Cardiolipin Biosynthesis CL(16:0/16:0/14:0/16:1(9Z)) (SMP0676878)